2702.454 (emmamglass/bacterialvaginosis_interactions): Drug metabolism - cytochrome P450
Organism: Gardnerella vaginalis
4 reactions and 2 genes.
The model file names no subsystems; reactions are grouped by the subsystem or pathway that their identifiers have in BiGG, VMH, KEGG or MetaCyc, so a group may be only a fragment of its pathway.
Identifiers like abs:AZOBR_p1130155 are KEGG genes, often of other species, which seem to stand in for this genome's matching genes.

- Aldophosphamide + GSH <-> 4-Glutathionyl cyclophosphamide + H2O in the cytosol. 4-Glutathionyl Cyclophosphamide Hydrolase (EC 2.5.1.18), encoded by abs:AZOBR_p1130155.
- 2-Phenyl-1,3-propanediol monocarbamate + NAD <-> 3-Carbamoyl-2-phenylpropionaldehyde + NADH + H+ in the cytosol. 2-phenyl-1,3-propanediol monocarbamate:NAD+ oxidoreductase (EC 1.1.1.1), encoded by gvg:HMPREF0421_20841.
- 4-Hydroxy-5-phenyltetrahydro-1,3-oxazin-2-one + NAD -> 5-Phenyl-1,3-oxazinane-2,4-dione + NADH + H+ in the cytosol. 4-hydroxy-5-phenyltetrahydro-1,3-oxazin-2-one:NAD+ oxidoreductase (EC 1.1.1.1), encoded by gvg:HMPREF0421_20841.
- NADH + H+ + Aldophosphamide <-> Alcophosphamide + NAD in the cytosol. alcophosphamide:NAD+ oxidoreductase (EC 1.1.1.1), encoded by gvg:HMPREF0421_20841.

Genes: abs:AZOBR_p1130155, gvg:HMPREF0421_20841